One subsystem of AGORA2 Lachnospira multipara MC2003, a genome-scale metabolic model of Lachnospira multipara MC2003, version 2.01: 113 reactions and 108 genes.
Reactions are grouped by the subsystem they have in other AGORA2 strains.

reaction | equation | compartment | EC | gene rule | PMID
Demand for ATP, Cytosolic | ATP + H2O -> ADP + H+ + phosphate | cytoplasm | - | - | -
DNA replication | -> DNA replication | cytoplasm | - | T520_RS0104270 and unknown gene and (T520_RS0105880 or T520_RS0106685) and T520_RS0106610 and T520_RS0106680 and T520_RS0104265 and (T520_RS0112130 or T520_RS0106745) and unknown gene and T520_RS0106115 and T520_RS0105900 and (T520_RS0111530 or T520_RS0105815) and T520_RS0105895 and T520_RS0103825 and (T520_RS0100060 or T520_RS0107990) and T520_RS0107235 and unknown gene and T520_RS0106635 and (T520_RS0108965 or T520_RS13885) and T520_RS0105875 and T520_RS0105555 and T520_RS0105165 and unknown gene and T520_RS0102350 | -
Protein biosynthesis | -> Protein biosynthesis | cytoplasm | - | T520_RS0100940 and T520_RS0108780 and T520_RS0100970 and T520_RS0103845 and T520_RS0101050 and T520_RS0100835 and T520_RS0101045 and T520_RS0100935 and T520_RS0106095 and T520_RS0105975 and T520_RS0105765 and T520_RS0100910 and T520_RS0100955 and T520_RS0104540 and T520_RS0101000 and T520_RS0111480 and T520_RS0103760 and T520_RS0100990 and T520_RS0100905 and T520_RS0100945 and T520_RS0101060 and T520_RS0100810 and T520_RS0108525 and T520_RS0101090 and T520_RS0103380 and unknown gene and T520_RS0100780 and T520_RS0108570 and T520_RS0100925 and T520_RS0102965 and unknown gene and T520_RS0100930 and T520_RS0100980 and (T520_RS0108565 or T520_RS0107055) and T520_RS0101085 and T520_RS0102960 and T520_RS0100920 and T520_RS0102265 and T520_RS0107870 and T520_RS0100805 and T520_RS0100330 and T520_RS0100830 and T520_RS0107430 and T520_RS0104105 and T520_RS0102115 and T520_RS0103430 and T520_RS0109980 and T520_RS0102680 and T520_RS0100950 and T520_RS0106630 and T520_RS0103185 and T520_RS0102855 and unknown gene and T520_RS0100995 and T520_RS0103610 and T520_RS0103600 and T520_RS0101005 and T520_RS0100800 and T520_RS0101035 and T520_RS0108575 and T520_RS0100080 and T520_RS0100915 and T520_RS0101040 and T520_RS0103425 and T520_RS0100965 and T520_RS0102860 and T520_RS0100985 and T520_RS0100975 and T520_RS0103785 and T520_RS0105175 and T520_RS0100960 and T520_RS0108630 and T520_RS0100065 and unknown gene and T520_RS0105905 and T520_RS0108580 and T520_RS0100055 | -
RNA transcription | -> RNA transcription | cytoplasm | - | (T520_RS0108970 or T520_RS0104350) and T520_RS0100820 and unknown gene and T520_RS0102060 and T520_RS0100825 and unknown gene and T520_RS0103830 and unknown gene and T520_RS12850 and T520_RS0105910 and unknown gene and T520_RS12190 and T520_RS0101055 | -
Boundary reactions, cytoplasm, leaves the system: 2-(Hydroxymethyl)phenol; 4-Hydroxy-benzyl alcohol; 5-deoxyribose; Hydroquinone; Biotin; L-homocysteine.
Boundary reactions, cytoplasm, both ways: 4,5-dihydroxy-2,3-pentanedione; Produced biomass; Peptidoglycan polymer (n-1 subunits).
Boundary reactions, extracellular, both ways: 1,2-Diacyl-sn-glycerol (dioctadecanoyl, n-C18:0); meso-2,6-Diaminoheptanedioate; 4-hydroxybenzoate; L-cysteate(1-); Acetate; Acetaldehyde; N-acetyl-D-glucosamine; L-alanine; L-alanyl-L-aspartate; L-alanyl-L-glutamine; L-alanyl-L-glutamate; L-alanylglycine; L-alanyl-L-histidine; L-alanyl-L-leucine; L-alanyl-L-threonine; L-arabinose; Arbutin; L-arginine; L-asparagine; Biotin; butanesulfonate; calcium(2+); Cadmium; cellobiose; L-cysteinylglycine; Chloride; Carbon dioxide; Co2+; chromate; Cu2+; ethanesulfonate; Ethanol; Fe2+; Fe3+; Folate; Formate; D-Fructose; Fumarate; galactitol; D-Glucosamine; D-glucose; L-glutamate; Glycyl-L-asparagine; Glycyl-L-aspartate; Gly-Cys; Glycyl-L-glutamine; Glycyl-L-glutamate; Glycylleucine; Glycyl-L-methionine; Glycylphenylalanine; Glycylproline; Glycyl-L-tyrosine; proton; Hydrogen; Water; hexanesulfonate; Hg2+; L-histidine; Hypoxanthine; Isethionic acid; potassium; L-lactate; L-leucine; Maltose; D-Mannose; Melibiose; L-methionyl-L-alanine; magnesium; Mn2+; D-Mannitol; 3-(n-Morpholino)Propanesulfonic Acid; Menaquinone 7; methanesulfonate; Sodium; Ammonium; O2; octadecenoate (n-C18:1); Ornithine; Lead; L-phenylalanine; Protoheme; hydrogenphosphate; L-proline; Putrescine; Riboflavin; Salicin; D-glucitol; Siroheme; sulfate; Spermidine; Succinate; Sucrose; sulfoacetate; Taurine; Thiamin; Thymidine; Trehalose; L-tyrosine; uracil; Zinc.

Subsystem: Exchange/demand reaction